Ubiquinone and other terpenoid-quinone biosynthesis in Helicobacter pylori Hp A 9
Subsystem of AGORA2 Helicobacter pylori Hp A 9, a genome-scale metabolic model of Helicobacter pylori Hp A 9, version 2.01. It holds 19 reactions and 8 genes.
Reactions are grouped by the subsystem they have in other AGORA2 strains.

reaction | equation | compartment | EC | gene rule | PMID
S-adenosylmethione:2-demthylmenaquinone methyltransferase (menaquinone 8) | 2-Demethylmenaquinone 8 + S-Adenosyl-L-methionine <=> S-Adenosyl-L-homocysteine + H+ + Menaquinone 8 | cytoplasm | - | 992034.3.1624.peg | -
Chorismate dehydratase | chorismate => 3-[(1-Carboxyvinyl)oxy]benzoate + H2O | cytoplasm | - | 992034.3.599.peg | -
Aminodeoxyfutalosine synthase | 3-[(1-Carboxyvinyl)oxy]benzoate + S-Adenosyl-L-methionine + H2O => 6-Amino-6-deoxyfutalosine + Bicarbonate + L-methionine | cytoplasm | - | 992034.3.1107.peg | -
Aminodeoxyfutalosine deaminase | 6-Amino-6-deoxyfutalosine + H2O => Futalosinate + Ammonium | cytoplasm | - | 992034.3.129.peg | -
Futalosine hydrolase | Futalosinate + H2O => Dehypoxanthine futalosinate + Hypoxanthine | cytoplasm | - | 992034.3.129.peg | -
Dehypoxanthine futalosine:S-adenosyl-L-methionine oxidoreductase (cyclizing) | S-Adenosyl-L-methionine + Dehypoxanthine futalosinate => Cyclic dehypoxanthine futalosine + 5-Deoxyadenosine + H+ + L-methionine | cytoplasm | - | 992034.3.1109.peg | -
1,4-dihydroxy-6-naphthoate synthase (predicted reaction) | Cyclic dehypoxanthine futalosine => 1,4-dihydroxy-6-naphthoate + D-Glyceraldehyde | cytoplasm | - | 992034.3.199.peg | -
1,4-dihydroxy-6-naphthoate octaprenyltransferase (predicted reaction) | 1,4-dihydroxy-6-naphthoate + H+ + all-trans-Octaprenyl diphosphate => 2-Demethylmenaquinol 8 + CO2 + Diphosphate | cytoplasm | - | 992034.3.415.peg or 992034.3.1472.peg | -
S-adenosylmethione:2-demthylmenaquinole methyltransferase (menaquinone 8) | 2-Demethylmenaquinol 8 + S-Adenosyl-L-methionine => S-Adenosyl-L-homocysteine + H+ + Menaquinol 8 | cytoplasm | 2.1.1.163 | - | -
Aminodeoxyfutalosine nucleosidase | 6-Amino-6-deoxyfutalosine + H2O => Adenine + Dehypoxanthine futalosinate + H+ | cytoplasm | - | 992034.3.129.peg | -
Chorismate pyruvate lyase | chorismate => 4-hydroxybenzoate + Pyruvate | cytoplasm | 4.1.3.40 | - | -
Hydroxybenzoate octaprenyltransferase | 4-hydroxybenzoate + all-trans-Octaprenyl diphosphate => 3-Octaprenyl-4-hydroxybenzoate + Diphosphate | cytoplasm | 2.5.1.39 | - | -
Octaprenyl-hydroxybenzoate decarboxylase | 3-Octaprenyl-4-hydroxybenzoate + H+ => 2-Octaprenylphenol + CO2 | cytoplasm | 4.1.1.- | - | -
2-Octaprenylphenol hydroxylase (anaerobic) | 2-Octaprenylphenol + 2 ATP + 3 H2O + NAD+ => 2-Octaprenyl-6-hydroxyphenol + 2 ADP + 3 H+ + NADH + 2 phosphate | cytoplasm | - | - | -
2-octaprenyl-6-hydroxyphenol methylase | 2-Octaprenyl-6-hydroxyphenol + S-Adenosyl-L-methionine => 2-Octaprenyl-6-methoxyphenol + S-Adenosyl-L-homocysteine + H+ | cytoplasm | 2.1.1.222, 2.1.1.64 | - | -
2-octaprenyl-6-methoxyphenol hydroxylase (anaerobic) | 2-Octaprenyl-6-methoxyphenol + 2 ATP + 3 H2O + NAD+ => 2-Octaprenyl-6-methoxy-1,4-benzoquinol + 2 ADP + 3 H+ + NADH + 2 phosphate | cytoplasm | 1.14.13.- | - | -
2-Octaprenyl-6-methoxy-benzoquinol methylase | 2-Octaprenyl-6-methoxy-1,4-benzoquinol + S-Adenosyl-L-methionine => 2-Octaprenyl-3-methyl-6-methoxy- 1,4-benzoquinol + S-Adenosyl-L-homocysteine + H+ | cytoplasm | 2.1.1.201 | - | -
2-Octaprenyl-3-methyl-6-methoxy-1,4-benzoquinol hydroxylase (anaerobic) | 2-Octaprenyl-3-methyl-6-methoxy- 1,4-benzoquinol + 2 ATP + 3 H2O + NAD+ => 2-Octaprenyl-3-methyl-5-hydroxy-6-methoxy-1,4-benzoquinol + 2 ADP + 3 H+ + NADH + 2 phosphate | cytoplasm | 1.14.13.- | - | -
3-Dimethylubiquinonol 3-methyltransferase | 2-Octaprenyl-3-methyl-5-hydroxy-6-methoxy-1,4-benzoquinol + S-Adenosyl-L-methionine => S-Adenosyl-L-homocysteine + H+ + Ubiquinol-8 | cytoplasm | 2.1.1.64 | - | -